glycerol degradation III in an organism or community that the file does not name
Subsystem of filtered-Reactions.tbl (DriesClose/Validation-PaRMMoSaHN), a genome-scale metabolic model of an organism or community that the file does not name. It holds 6 reactions and 7 genes.

1. glycerol hydro-lyase (3-hydroxypropanal-forming), EC 4.2.1.30
   Glycerol → H2O + 3-Hydroxypropanal  (cytosol)
   Genes: BPNJPA_04175 and BPNJPA_04180

2. propane-1,3-diol:NAD+ 1-oxidoreductase, EC 1.1.1.202
   NAD + 1,3-Propanediol ⇌ H+ + NADH + 3-Hydroxypropanal  (cytosol)
   Genes: BPNJPA_00800 or BPNJPA_01710 or BPNJPA_01715 or BPNJPA_07535 or BPNJPA_14555

3. Glycerol hydro-lyase, EC 4.2.1.30
   Glycerol → H2O + Lactaldehyde  (cytosol)
   Genes: BPNJPA_04175 and BPNJPA_04180

4. Propane-1,3-diol:NAD+ 1-oxidoreductase, EC 1.1.1.1
   H+ + NADH + Propanal ⇌ NAD + Optal  (cytosol)
   Genes: BPNJPA_00800 or BPNJPA_01710 or BPNJPA_01715 or BPNJPA_07535 or BPNJPA_14555

5. Glycerol hydro-lyase, EC 4.2.1.30
   Glycerol → H2O + L-Lactaldehyde  (cytosol)
   Genes: BPNJPA_04175 and BPNJPA_04180

6. Glycerol hydro-lyase, EC 4.2.1.30
   Glycerol → H2O + D-Lactaldehyde  (cytosol)
   Genes: BPNJPA_04175 and BPNJPA_04180